One subsystem of AGORA2 Helicobacter pylori R036d, a genome-scale metabolic model of Helicobacter pylori R036d, version 2.01: 3 reactions and 4 genes.
Reactions are grouped by the subsystem they have in other AGORA2 strains.

reaction | equation | compartment | EC | gene rule | PMID
Inositol-1, 4, 5-Trisphosphate 3-Kinase | ATP + 1D-myo-inositol 1,4,5-trisphosphate(6-) => ADP + H+ + 1D-myo-inositol 1,3,4,5-tetrakisphosphate(8-) | cytoplasm | - | WP_000833965.1 or OUI_RS04050 | -
myo-Inositol-hexakisphosphate 6-phosphohydrolase | H2O + myo-inositol hexakisphosphate(12-) <=> myo-inositol 1,3,4,5,6-pentakisphosphate(10-) + phosphate | cytoplasm | - | OUI_RS06025 | -
ATP:1-phosphatidyl-1D-myo-inositol-4-phosphate 5-phosphotransferase | ATP + 1-phosphatidyl-1D-myo-inositol 4-phosphate(3-) <=> ADP + H+ + phosphatidylinositol 4,5-bisphosphate | cytoplasm | - | WP_001164277.1 | -

Genes: WP_000833965.1, OUI_RS04050, OUI_RS06025, WP_001164277.1

Subsystem: Inositol phosphate metabolism